AGORA2 Streptococcus mutans SF1: Glycine, serine, alanine, and threonine metabolism
Organism: Streptococcus mutans SF1
13 reactions and 14 genes.

reaction | equation | compartment | EC | gene rule | PMID
ASPKi: aspartate kinase, irreversible | L-aspartate + ATP -> 4-Phospho-L-aspartate + ADP | cytosol | - | 857121.3.1599.peg | -
ASAD: aspartate-semialdehyde dehydrogenase | L-Aspartate 4-semialdehyde + NADP+ + phosphate <-> 4-Phospho-L-aspartate + H+ + NADPH | cytosol | 1.2.1.11 | 857121.3.537_2.peg | -
CHOLD: choline dehydrogenase | Choline + NAD+ -> betaine aldehyde + H+ + NADH | cytosol | 1.1.1.-, 1.1.1.1 | SMU80_RS09225 or SMU80_RS05950 | -
GCCb: glycine cleavage complex | S-Aminomethyldihydrolipoylprotein + 5,6,7,8-Tetrahydrofolate -> Dihydrolipolprotein + 5,10-Methylenetetrahydrofolate + Ammonium | cytosol | 2.1.2.10 | SMU80_RS03270 or WP_002290816.1 | -
GCCc: glycine-cleavage complex | Dihydrolipolprotein + NAD+ -> H+ + Lipoylprotein + NADH | cytosol | 1.8.1.4 | WP_002294312.1 | -
GHMT2r: Glycine Hydroxymethyltransferase, Reversible | L-serine + 5,6,7,8-Tetrahydrofolate <-> Glycine + H2O + 5,10-Methylenetetrahydrofolate | cytosol | 2.1.2.1 | 857121.3.909.peg | -
HSDx: homoserine dehydrogenase (NADH) | L-homoserine + NAD+ <-> L-Aspartate 4-semialdehyde + H+ + NADH | cytosol | 1.1.1.3 | 857121.3.516.peg | -
HSDy: homoserine dehydrogenase (NADPH) | L-homoserine + NADP+ <-> L-Aspartate 4-semialdehyde + H+ + NADPH | cytosol | 1.1.1.3 | 857121.3.516.peg | -
HSK: homoserine kinase | ATP + L-homoserine -> ADP + H+ + O-phosphonato-L-homoserine(2-) | cytosol | 2.7.1.39 | 857121.3.517_6.peg | -
THRS: Threonine Synthase | H2O + O-phosphonato-L-homoserine(2-) -> phosphate + L-threonine | cytosol | 4.2.3.1 | 857121.3.457.peg | -
THRD_L: L-Threonine Deaminase | L-threonine -> 2-Oxobutanoate + Ammonium | cytosol | 4.3.1.19 | 857121.3.962_3.peg | -
PSERT: Phosphoserine Transaminase | 3-phosphonatooxypyruvate(3-) + L-glutamate -> 2-Oxoglutarate + O-Phospho-L-serine | cytosol | 2.6.1.52 | 857121.3.623_2.peg | -
PSP_L: Phosphoserine Phosphatase (L-Serine) | H2O + O-Phospho-L-serine -> phosphate + L-serine | cytosol | 3.1.3.3 | 857121.3.775_4.peg | -

Genes: 857121.3.537_2.peg, 857121.3.1599.peg, SMU80_RS09225, SMU80_RS05950, SMU80_RS03270, WP_002290816.1, WP_002294312.1, 857121.3.909.peg, 857121.3.516.peg, 857121.3.517_6.peg, 857121.3.623_2.peg, 857121.3.775_4.peg, 857121.3.962_3.peg, 857121.3.457.peg